AGORA2 Escherichia coli KTE207: Drug metabolism
Organism: Escherichia coli KTE207
185 reactions and 4 genes.

1. 1-hydroxy S-ibuprofen beta-glucuronidase (1HIBUP_S_GLCAASE)
   1-hydroxy S-ibuprofen-glucuronide + H2O → 1-hydroxy S-ibuprofen + D-glucuronate + H+  (cytosol)
   Genes: 1181753.3.2410_56.peg

2. 1-OH-midazolam-glucuronide beta-glucuronidase (1HMDGLUC_GLCAASE)
   1-OH-midazolam-glucuronide + H2O → 1-OH-midazolam + D-glucuronate  (cytosol)
   Genes: 1181753.3.2410_56.peg

3. 2-hydroxy-atorvastatin-acyl-glucuronide beta-glucuronidase (2HATVACIDGLUC_GLCAASE)
   2-hydroxy-atorvastatin-acyl-glucuronide + H2O → 2-hydroxy-atorvastatin-acid / ortho-hydroxy-atorvastatin acid + D-glucuronate + H+  (cytosol)
   Genes: 1181753.3.2410_56.peg

4. 2-hydroxy-atorvastatin-lactone-glucuronide beta-glucuronidase (2HATVLACGLUC_GLCAASE)
   2-hydroxy-atorvastatin-lactone-glucuronide + H2O → 2-hydroxy-atorvastatin-lactone / ortho-hydroxy-atorvastatin lactone + D-glucuronate  (cytosol)
   Genes: 1181753.3.2410_56.peg

5. 2-hydroxy-S-ibuprofen beta-glucuronidase (2HIBUP_S_GLCAASE)
   2-hydroxy S-ibuprofen-glucuronide + H2O → 2-hydroxy-S-ibuprofen + D-glucuronate + H+  (cytosol)
   Genes: 1181753.3.2410_56.peg

6. 2-Hydroxy Carbamazepine Glucuronide beta-glucuronidase (2OH_CBZ_GLC_GLCAASE)
   2-Hydroxy Carbamazepine Glucuronide + H2O → 2-Hydroxycarbamazepine + D-glucuronate  (cytosol)
   Genes: 1181753.3.2410_56.peg

7. 2-Hydroxymetronidazole Glucuronide beta-glucuronidase (2OH_MTZ_GLC_GLCAASE)
   2-Hydroxymetronidazole Glucuronide + H2O → 2-Hydroxymetronidazole + D-glucuronate  (cytosol)
   Genes: 1181753.3.2410_56.peg

8. 3-hydroxy S-ibuprofen beta-glucuronidase (3HIBUP_S_GLCAASE)
   3-hydroxy S-ibuprofen-glucuronide + H2O → 3-hydroxy S-ibuprofen + D-glucuronate + H+  (cytosol)
   Genes: 1181753.3.2410_56.peg

9. 3-Hydroxy Carbamazepine Glucuronide beta-glucuronidase (3OH_CBZ_GLC_GLCAASE)
   3-Hydroxy Carbamazepine Glucuronide + H2O → 3-Hydroxycarbamazepine + D-glucuronate  (cytosol)
   Genes: 1181753.3.2410_56.peg

10. 3-Hydroxydesloratadine Glucuronide beta-glucuronidase (3OH_DLOR_GLC_GLCAASE)
   3-Hydroxydesloratadine Glucuronide + H2O → 3-Hydroxydesloratadine + D-glucuronate  (cytosol)
   Genes: 1181753.3.2410_56.peg

11. 3-Hydroxy N-Desethylamiodarone Glucuronide (3-Hydroxy_MDEA_Glc) (M15) beta-glucuronidase (3OH_MDEA_GLC_GLCAASE)
   3-Hydroxy N-Desethylamiodarone Glucuronide (3-Hydroxy_MDEA_Glc) (M15) + H2O → 3-Hydroxy N-Desethylamiodarone (3-Hydroxy_MDEA) (M8) + D-glucuronate  (cytosol)
   Genes: 1181753.3.2410_56.peg

12. 3-Hydroxymorphinan O-Glucuronide beta-glucuronidase (3OH_MXN_GLC_GLCAASE)
   3-Hydroxymorphinan O-Glucuronide + H2O → 3-Hydroxymorphinan + D-glucuronate  (cytosol)
   Genes: 1181753.3.2410_56.peg

13. 4-Dehydroxytempol 1-O-Glucuronide beta-glucuronidase (4DH_TPNO_1GLC_GLCAASE)
   4-Dehydroxytempol 1-O-Glucuronide + H2O → 4-Dehydroxytempol + D-glucuronate + H+  (cytosol)
   Genes: 1181753.3.2410_56.peg

14. 4-OH-midazolam-glucuronide beta-glucuronidase (4HMDGLUC_GLCAASE)
   4-OH-midazolam-glucuronide + H2O → 4-OH-midazolam + D-glucuronate  (cytosol)
   Genes: 1181753.3.2410_56.peg

15. 4-Hydroxydiclofenac Glucuronide beta-glucuronidase (4OH_DCF_GLC_GLCAASE)
   4-Hydroxydiclofenac Glucuronide + H2O → 4-Hydroxydiclofenac + D-glucuronate + H+  (cytosol)
   Genes: 1181753.3.2410_56.peg

16. 4-Hydroxybenzyl Ketoprofen Glucuronide beta-glucuronidase (4OH_KP_GLC_GLCAASE)
   4-Hydroxybenzyl Ketoprofen Glucuronide + H2O → 4-Hydroxybenzyl Ketoprofen + D-glucuronate + H+  (cytosol)
   Genes: 1181753.3.2410_56.peg

17. 4-Hydroxy Levamisole Glucuronide beta-glucuronidase (4OH_LEVOLE_GLC_GLCAASE)
   4-Hydroxy Levamisole Glucuronide + H2O → 4-Hydroxy Levamisole (M1) + D-glucuronate  (cytosol)
   Genes: 1181753.3.2410_56.peg

18. 4-Hydroxymethamphetamine Glucuronide beta-glucuronidase (4OH_METH_GLC_GLCAASE)
   4-Hydroxymethamphetamine Glucuronide + H2O → 4-Hydroxymethamphetamine + D-glucuronate + H+  (cytosol)
   Genes: 1181753.3.2410_56.peg

19. 4-Hydroxypropranolol Glucuronide beta-glucuronidase (4OH_PROPL_GLC_GLCAASE)
   4-Hydroxypropranolol Glucuronide + H2O → 4-Hydroxypropanolol + D-glucuronate  (cytosol)
   Genes: 1181753.3.2410_56.peg

20. 4-Hydroxy Triazolam Glucuronide beta-glucuronidase (4OH_TRZ_GLC_GLCAASE)
   4-Hydroxy Triazolam Glucuronide + H2O → 4-Hydroxytriazolam + D-glucuronate  (cytosol)
   Genes: 1181753.3.2410_56.peg

21. 4-Hydroxyvoriconazole Glucuronide beta-glucuronidase (4OH_VCZ_GLC_GLCAASE)
   4-Hydroxyvoriconazole Glucuronide + H2O → 4-Hydroxyvoriconazole + D-glucuronate + H+  (cytosol)
   Genes: 1181753.3.2410_56.peg

22. Dihydrouracil Dehydrogenase (NADP) (5,6-dihydro-fluorouracil) (56DFURADH)
   5,6-Dihydro-5-fluorouracil + NADP+ ⇌ 5-Fluorouracil + H+ + NADPH  (cytosol)
   Genes: 1181753.3.2999_36.peg

23. 5-hydroxy-fluvastatin-glucuronide beta-glucuronidase (5OHFVSGLU_GLCAASE)
   5-hydroxy-fluvastatin-glucuronide + H2O → 5-hydroxy-fluvastatin + D-glucuronate  (cytosol)
   Genes: 1181753.3.2410_56.peg

24. 5-Hydroxy-Sulfapyridine-O-Glucuronide beta-glucuronidase (5OH_SULFP_GLC_GLCAASE)
   5-Hydroxy-Sulfapyridine-O-Glucuronide + H2O → 5-Hydroxy-Sulfapyridine + D-glucuronate + H+  (cytosol)
   Genes: 1181753.3.2410_56.peg

25. 6-beta-OH-gliclazide-glucuronide beta-glucuronidase (6BHGLZGLC_GLCAASE)
   6-beta-OH-gliclazide-glucuronide + H2O → 6-beta-OH-gliclazide + D-glucuronate  (cytosol)
   Genes: 1181753.3.2410_56.peg

26. 6-hydroxy-fluvastatin-glucuronide beta-glucuronidase (6OHFVSGLU_GLCAASE)
   6-hydroxy-fluvastatin-glucuronide + H2O → 6-hydroxy-fluvastatin + D-glucuronate  (cytosol)
   Genes: 1181753.3.2410_56.peg

27. 7-beta-OH-gliclazide beta-glucuronidase (7BHGLZ_GLCAASE)
   7-beta-OH-gliclazide-glucuronide + H2O → 7-beta-OH-gliclazide + D-glucuronate  (cytosol)
   Genes: 1181753.3.2410_56.peg

28. 7-hydroxy-Efavirenz Glucuronide beta-glucuronidase (7OH_EFV_GLC_GLCAASE)
   7-hydroxy-Efavirenz Glucuronide + H2O → 7-hydroxy-Efavirenz + D-glucuronate + H+  (cytosol)
   Genes: 1181753.3.2410_56.peg

29. 8 14-Dihydroxyefavirenz Glucuronide beta-glucuronidase (814DIOH_EFV_GLC_GLCAASE)
   8,14-Dihydroxyefavirenz Glucuronide + H2O → 8,14-Dihydroxyefavirenz + D-glucuronate + H+  (cytosol)
   Genes: 1181753.3.2410_56.peg

30. 8-hydroxy-Efavirenz Glucuronide beta-glucuronidase (8OH_EFV_GLC_GLCAASE)
   8-hydroxy-Efavirenz Glucuronide + H2O → 8-hydroxy-Efavirenz + D-glucuronate + H+  (cytosol)
   Genes: 1181753.3.2410_56.peg

31. 5-aminosalicylic acid acetylation (AC5ASAc)
   5-Aminosalicylic Acid (Mesalamine) + Acetyl-CoA → N-Acetyl-5-Aminosalicylic Acid + CoA  (cytosol)
   Genes: 1181753.3.2275_48.peg

32. Acetaminophen glucuronide beta-glucuronidase (ACMPGLU_GLCAASE)
   Acetaminophen glucuronide + H2O → acetaminophen/ paracetamol + D-glucuronate  (cytosol)
   Genes: 1181753.3.2410_56.peg

33. Acetaminophen Glucuronide beta-glucuronidase (ACMP_GLC_GLCAASE)
   Acetaminophen Glucuronide + H2O → acetaminophen/ paracetamol + D-glucuronate  (cytosol)
   Genes: 1181753.3.2410_56.peg

34. Acetyl 4-Aminobenzoylglycine Glucuronide beta-glucuronidase (AC_AMN_B_GLY_GLC_GLCAASE)
   Acetyl 4-Aminobenzoylglycine Glucuronide + H2O → Acetyl 4-Aminobenzoylglycine + D-glucuronate  (cytosol)
   Genes: 1181753.3.2410_56.peg

35. Glycerone Phosphate Phosphohydrolase (Fostamatinib), periplasmatic (ALKP_R788epp)
   O2 [periplasm] + R788 (Fostamatinib) [periplasm] → CO2 [periplasm] + H+ [cytosol] + phosphate [cytosol] + R406 [periplasm]

36. 4-Hydroxyalprazolam Glucuronide beta-glucuronidase (ALPZ_4OH_GLC_GLCAASE)
   4-Hydroxyalprazolam Glucuronide + H2O → 4-Hydroxyalprazolam + D-glucuronate  (cytosol)
   Genes: 1181753.3.2410_56.peg

37. Alpha-Hydroxyalprazolam Glucuronide beta-glucuronidase (ALPZ_AOH_GLC_GLCAASE)
   Alpha-Hydroxyalprazolam Glucuronide + H2O → Alpha-Hydroxyalprazolam + D-glucuronate  (cytosol)
   Genes: 1181753.3.2410_56.peg

38. Desmethylalfentanil Glucuronide (AM14 Glucuronide) beta-glucuronidase (AM14_GLC_GLCAASE)
   Desmethylalfentanil Glucuronide (AM14 Glucuronide) + H2O → Desmethylalfentanil (AM14) + D-glucuronate + H+  (cytosol)
   Genes: 1181753.3.2410_56.peg

39. AM1c-glucuronide (cyclosporine) beta-glucuronidase (AM1CGLC_GLCAASE)
   AM1c-glucuronide (cyclosporine) + H2O → AM1c (cyclosporine) + D-glucuronate  (cytosol)
   Genes: 1181753.3.2410_56.peg

40. N-(4-Hydroxyphenyl)Propanamide Glucuronide (AM5 Glucuronide) beta-glucuronidase (AM5_GLC_GLCAASE)
   N-(4-Hydroxyphenyl)Propanamide Glucuronide (AM5 Glucuronide) + H2O → N-(4-Hydroxyphenyl)Propanamide (AM5) + D-glucuronate + H+  (cytosol)
   Genes: 1181753.3.2410_56.peg

41. Desmethylnoralfentanil Glucuronide (AM6 Glucuronide) beta-glucuronidase (AM6_GLC_GLCAASE)
   Desmethylnoralfentanil Glucuronide (AM6 Glucuronide) + H2O → Desmethylnoralfentanil (AM6) + D-glucuronate + H+  (cytosol)
   Genes: 1181753.3.2410_56.peg

42. Carboxylamiodarone Glucuronide (M19) beta-glucuronidase (AMIO_C_GLC_GLCAASE)
   Carboxylamiodarone Glucuronide (M19) + H2O → Carboxylamiodarone (M12) + D-glucuronate + H+  (cytosol)
   Genes: 1181753.3.2410_56.peg

43. Amiodarone Glucuronide (M16) beta-glucuronidase (AMIO_GLC_GLCAASE)
   Amiodarone Glucuronide (M16) + H2O → Amiodarone + D-glucuronate + H+  (cytosol)
   Genes: 1181753.3.2410_56.peg

44. Amantadine M6 Glucuronide beta-glucuronidase (AMNTD_M6_GLC_GLCAASE)
   Amantadine M6 Glucuronide + H2O → Oxidation Product Of M3 M6 + D-glucuronate  (cytosol)
   Genes: 1181753.3.2410_56.peg

45. 4-Aminobenzoylglycine Glucuronide beta-glucuronidase (AMN_B_GLY_GLC_GLCAASE)
   4-Aminobenzoylglycine Glucuronide + H2O → 4-Aminobenzoylglycine + D-glucuronate  (cytosol)
   Genes: 1181753.3.2410_56.peg

46. atorvastatin-acyl-glucuronide / G2 beta-glucuronidase (ATVACYLGLUC_GLCAASE)
   atorvastatin-acyl-glucuronide / G2 → atorvastatin-lactone + D-glucuronate  (cytosol)
   Genes: 1181753.3.2410_56.peg

47. atorvastatin-ether-glucuronide -G1 beta-glucuronidase (ATVETHGLUC_GLCAASE)
   atorvastatin-ether-glucuronide -G1 + 2 H2O → atorvastatin-acid + 2 D-glucuronate  (cytosol)
   Genes: 1181753.3.2410_56.peg

48. atorvastatin-lactone-ether-glucuronide / G3 beta-glucuronidase (ATVLACGLUC_GLCAASE)
   atorvastatin-lactone-ether-glucuronide / G3 + H2O → atorvastatin-lactone + D-glucuronate  (cytosol)
   Genes: 1181753.3.2410_56.peg

49. Bis-(P-Hydroxy-Phenyl)-Pyridyl-2-Methane Glucuronide beta-glucuronidase (BHPM_GLC_GLCAASE)
   Bis-(P-Hydroxy-Phenyl)-Pyridyl-2-Methane Glucuronide + H2O → (Bis-(P-Hydroxyphenyl)-Pyridyl-2-Methane + D-glucuronate + H+  (cytosol)
   Genes: 1181753.3.2410_56.peg

50. BILR M10 beta-glucuronidase (BILR_M10_GLCAASE)
   BILR M10 + H2O → BILR 355 + D-glucuronate + H+  (cytosol)
   Genes: 1181753.3.2410_56.peg

51. BILR M12 beta-glucuronidase (BILR_M12_GLCAASE)
   BILR M12 + H2O → BILR M7 + D-glucuronate + H+  (cytosol)
   Genes: 1181753.3.2410_56.peg

52. BILR M15 beta-glucuronidase (BILR_M15_GLCAASE)
   BILR M15 + H2O → BILR M14 + D-glucuronate + H+  (cytosol)
   Genes: 1181753.3.2410_56.peg

53. BILR M16 beta-glucuronidase (BILR_M16_GLCAASE)
   BILR M16 + H2O → BILR 355 + D-glucuronate + H+  (cytosol)
   Genes: 1181753.3.2410_56.peg

54. Bosentan Glucuronide beta-glucuronidase (BSN_GLC_GLCAASE)
   Bosentan Glucuronide + H2O → Bosentan + D-glucuronate + H+  (cytosol)
   Genes: 1181753.3.2410_56.peg

55. Benzoic Acid Glucuronide beta-glucuronidase (BZ_GLC_GLCAASE)
   Benzoic Acid Glucuronide + H2O → benzoate + D-glucuronate + H+  (cytosol)
   Genes: 1181753.3.2410_56.peg

56. Chloramphenicol Microbiota nitroreduction, periplasmatic (CAP_NRepp)
   Chloramphenicol [periplasm] + H+ [cytosol] + NADPH [cytosol] ⇌ H2O [cytosol] + NADP+ [cytosol] + Nitrosochloramphenicol [periplasm]

57. S-carboxy ibuprofen beta-glucuronidase (CARIBUP_S_GLCAASE)
   S-carboxy ibuprofen glucuronide + H2O → S-carboxy ibuprofen + D-glucuronate + H+  (cytosol)
   Genes: 1181753.3.2410_56.peg

58. Carbamazepine Glucuronide beta-glucuronidase (CBZ_GLC_GLCAASE)
   Carbamazepine Glucuronide + H2O → Carbamazepine + D-glucuronate  (cytosol)
   Genes: 1181753.3.2410_56.peg

59. Cytochrome Cbb3 oxidase (Ubiquinol), periplasmatic (CCOuqpp)
   4 H+ [cytosol] + 0.5 O2 [cytosol] + Ubiquinol-8 [cytosol] → H2O [cytosol] + 4 H+ [periplasm] + Ubiquinone-8 [cytosol]

60. CD6168 Glucuronide beta-glucuronidase (CD6168_GLC_GLCAASE)
   CD6168 Glucuronide + H2O → CD6168 + D-glucuronate + 2 H+  (cytosol)
   Genes: 1181753.3.2410_56.peg

61. Chloramphenicol 3-Glucuronide beta-glucuronidase (CHLPHNCL_GLC_GLCAASE)
   Chloramphenicol 3-Glucuronide + H2O → Chloramphenicol + D-glucuronate  (cytosol)
   Genes: 1181753.3.2410_56.peg

62. Carboxycelecoxib Glucuronide beta-glucuronidase (CLCXB_C_GLC_GLCAASE)
   Carboxycelecoxib Glucuronide + H2O → Carboxycelecoxib + D-glucuronate + H+  (cytosol)
   Genes: 1181753.3.2410_56.peg

63. Celecoxib Glucuronide beta-glucuronidase (CLCXB_GLC_GLCAASE)
   Celecoxib Glucuronide + H2O → Celecoxib + D-glucuronate  (cytosol)
   Genes: 1181753.3.2410_56.peg

64. Clopidogrel Acyl-Beta-D-Glucuronide beta-glucuronidase (CLOBI_GLC_GLCAASE)
   Clopidogrel Acyl-Beta-D-Glucuronide + H2O → Clopidogrel Carboxylic Acid + D-glucuronate  (cytosol)
   Genes: 1181753.3.2410_56.peg

65. cerivastatin-M1-glucuronide beta-glucuronidase (CVM1GLUC_GLCAASE)
   cerivastatin-M1-glucuronide + H2O → cerivastatin-M1 + D-glucuronate  (cytosol)
   Genes: 1181753.3.2410_56.peg

66. cerivastatin-M23-glucuronide beta-glucuronidase (CVM23GLUC_GLCAASE)
   cerivastatin-M23-glucuronide + H2O → cerivastatin-M23 + D-glucuronate  (cytosol)
   Genes: 1181753.3.2410_56.peg

67. Clonazepam Microbiota nitroreduction, periplasmatic (CZP_NRepp)
   Clonazepam [periplasm] + 3 H+ [cytosol] + 3 NADPH [cytosol] ⇌ 7-Aminoclonazepam [periplasm] + 2 H2O [cytosol] + 3 NADP+ [cytosol]

68. Deaminated Amiodarone Glucuronide (M14) beta-glucuronidase (DAA_GLC_GLCAASE)
   Deaminated Amiodarone Glucuronide (M14) + H2O → Deaminated Amiodarone (M5) + D-glucuronate  (cytosol)
   Genes: 1181753.3.2410_56.peg

69. Diclofenac Acyl Glucuronide beta-glucuronidase (DCF_GLC_GLCAASE)
   Diclofenac Acyl Glucuronide + H2O → Diclofenac + D-glucuronate + H+  (cytosol)
   Genes: 1181753.3.2410_56.peg

70. Di-N-Desethylamiodarone Glucuronide Conjugate (DDEA_Glc) beta-glucuronidase (DDEA_GLC_GLCAASE)
   Di-N-Desethylamiodarone Glucuronide Conjugate (DDEA_Glc) + H2O → Di-N-Desethylamiodarone (DDEA) + D-glucuronate  (cytosol)
   Genes: 1181753.3.2410_56.peg

71. Desmethylastemozole Glucuronide beta-glucuronidase (DES_ASTZL_GLC_GLCAASE)
   Desmethylastemozole Glucuronide + H2O → Desmethylastemizole + D-glucuronate  (cytosol)
   Genes: 1181753.3.2410_56.peg

72. Digoxin 16-Glucuronide beta-glucuronidase (DIGOXIN_GLC_GLCAASE)
   Digoxin 16-Glucuronide + H2O → Digoxin + D-glucuronate + H+  (cytosol)
   Genes: 1181753.3.2410_56.peg

73. Deleobuvir Glucuronide beta-glucuronidase (DLB_GLC_GLCAASE)
   Deleobuvir Glucuronide + H2O → Deleobuvir + D-glucuronate + 2 H+  (cytosol)
   Genes: 1181753.3.2410_56.peg

74. Donepezil Metabolite M11 beta-glucuronidase (DNPZ_M11_GLCAASE)
   Donepezil Metabolite M11 + H2O → 6-O-Desmethyldonepezil + D-glucuronate  (cytosol)
   Genes: 1181753.3.2410_56.peg

75. Donepezil Metabolite M12 beta-glucuronidase (DNPZ_M12_GLCAASE)
   Donepezil Metabolite M12 + H2O → 5-O-Desmethyl Donepezil + D-glucuronate  (cytosol)
   Genes: 1181753.3.2410_56.peg

76. Donepezil Metabolite M13 beta-glucuronidase (DNPZ_M13_GLCAASE)
   Donepezil Metabolite M13 + H2O → Donepezil Metabolite M9 + D-glucuronate  (cytosol)
   Genes: 1181753.3.2410_56.peg

77. Donepezil Metabolite M14 beta-glucuronidase (DNPZ_M14_GLCAASE)
   Donepezil Metabolite M14 + H2O → Donepezil Metabolite M9 + D-glucuronate  (cytosol)
   Genes: 1181753.3.2410_56.peg

78. Etravarine Dihydroxylated Glucuronide beta-glucuronidase (DOH_ETR_GLC_GLCAASE)
   Etravarine Dihydroxylated Glucuronide + H2O → Etravarine Dihydroxylated (M4, M5, M6) + D-glucuronate + H+  (cytosol)
   Genes: 1181753.3.2410_56.peg

79. Dihydroxyvoriconazole Glucuronide beta-glucuronidase (DOH_VCZ_GLC_GLCAASE)
   Dihydroxyvoriconazole Glucuronide + H2O → Dihydroxyvoriconazole + D-glucuronate + H+  (cytosol)
   Genes: 1181753.3.2410_56.peg

80. Dextrorphan O-Glucuronide beta-glucuronidase (DXO_GLC_GLCAASE)
   Dextrorphan O-Glucuronide + H2O → Dextrorphan + D-glucuronate + H+  (cytosol)
   Genes: 1181753.3.2410_56.peg

81. Efavirenz Glucuronide beta-glucuronidase (EFV_GLC_GLCAASE)
   Efavirenz Glucuronide + H2O → Efavirenz + D-glucuronate + H+  (cytosol)
   Genes: 1181753.3.2410_56.peg

82. Eltrombopag Glucuronide (M2) beta-glucuronidase (ELTR_GLC_GLCAASE)
   Eltrombopag Glucuronide (M2) + H2O → Eltrombopag + D-glucuronate + H+  (cytosol)
   Genes: 1181753.3.2410_56.peg

83. Eltrombopag M4 (Glucuronide Conjugate) beta-glucuronidase (ELTR_M4_GLCAASE)
   Eltrombopag M4 (Glucuronide Conjugate) + H2O → D-glucuronate + H+ + Sb_Y (Intermediate Of M4)  (cytosol)
   Genes: 1181753.3.2410_56.peg

84. Estradiol-17-glucuronide beta-glucuronidase (ESTRADIOLGLC_GLCAASE)
   17beta-estradiol 3-glucosiduronic acid + H2O → Estradiol c + D-glucuronate + H+  (cytosol)
   Genes: 1181753.3.2410_56.peg

85. Estriol-16-glucuronide beta-glucuronidase (ESTRIOLGLC_GLCAASE)
   16-Glucuronide-estriol + H2O → Estriol c + D-glucuronate + H+  (cytosol)
   Genes: 1181753.3.2410_56.peg

86. Estrone-3-glucuronide beta-glucuronidase (ESTRONEGLC_GLCAASE)
   estrone 3-glucosiduronic acid + H2O → Estrone cytosol + D-glucuronate + H+  (cytosol)
   Genes: 1181753.3.2410_56.peg

87. Ezetimibe Glucuronide beta-glucuronidase (EZTMB_GLC_GLCAASE)
   Ezetimibe Glucuronide + H2O → Ezetimibe + D-glucuronate  (cytosol)
   Genes: 1181753.3.2410_56.peg

88. Cytosine Deaminase (5-Fluorocytosine) (FCSND)
   5-Fluorocytosine + H2O + H+ → 5-Fluorouracil + Ammonium  (cytosol)
   Genes: 1181753.3.1109.peg

89. Cytosine Deaminase (5-Fluorocytosine), periplasmatic (FCSNDepp)
   5-Fluorocytosine + H2O + H+ → 5-Fluorouracil + Ammonium  (periplasm)

90. fluvstatin-glucuronide beta-glucuronidase (FVSGLUC_GLCAASE)
   fluvstatin-glucuronide + H2O → fluvastatin + D-glucuronate  (cytosol)
   Genes: 1181753.3.2410_56.peg

91. des-isopropyl-dihydro-fluvastatin-tetranor-glucuronide beta-glucuronidase (FVSTETGLU_GLCAASE)
   des-isopropyl-dihydro-fluvastatin-tetranor-glucuronide + H2O → des-isopropyl-dihydro-fluvastatin-tetranor + D-glucuronate  (cytosol)
   Genes: 1181753.3.2410_56.peg

92. Galantamine Glucuronide beta-glucuronidase (GLTMN_GLC_GLCAASE)
   Galantamine Glucuronide + H2O → D-glucuronate + Galantamine  (cytosol)
   Genes: 1181753.3.2410_56.peg

93. Gemfibrozil 1-O-Beta-Glucuronide beta-glucuronidase (GMFL_GLC_GLCAASE)
   Gemfibrozil 1-O-Beta-Glucuronide + H2O → D-glucuronate + Gemfibrozil + H+  (cytosol)
   Genes: 1181753.3.2410_56.peg

94. M3 Glucuronide beta-glucuronidase (GMFL_MIII_GLC_GLCAASE)
   M3 Glucuronide + H2O → D-glucuronate + Gemfibrozil M3 (Benzoic Acid Metabolite) + H+  (cytosol)
   Genes: 1181753.3.2410_56.peg

95. M2 Glucuronide beta-glucuronidase (GMFL_MII_GLC_GLCAASE)
   M2 Glucuronide + H2O → D-glucuronate + Gemfibrozil M2 (Benzyl Alcohol Metabolite) + H+  (cytosol)
   Genes: 1181753.3.2410_56.peg

96. M1 Glucuronide beta-glucuronidase (GMFL_MI_GLC_GLCAASE)
   M1 Glucuronide + H2O → D-glucuronate + Gemfibrozil M1 (4-Ring Hydroxylated Metabolite) + H+  (cytosol)
   Genes: 1181753.3.2410_56.peg

97. glucuronide-thiomethyl-acetaminophen conjugate beta-glucuronidase (GTACMP_GLCAASE)
   glucuronide-thiomethyl-acetaminophen conjugate + H2O → D-glucuronate + thiomethyl-conjugate-acetaminophen  (cytosol)
   Genes: 1181753.3.2410_56.peg

98. H+/K+ Gastric/Non-Gastric P-ATPase And ABC ATPase, periplasmatic (HKtpp), EC 3.6.3.10, 3.6.3.12
   ATP [cytosol] + H2O [cytosol] + potassium [periplasm] → ADP [cytosol] + H+ [periplasm] + potassium [cytosol] + phosphate [cytosol]

99. Hesperetin 3 7-Diglucuronide beta-glucuronidase (HST_37_DIGLC_GLCAASE)
   H2O + Hesperetin 3,7-Diglucuronide → D-glucuronate + Hesperetin 7-O-Glucuronide (Aglycone Of Hesperidin)  (cytosol)
   Genes: 1181753.3.2410_56.peg

100. Hesperetin 7-O-Glucuronide (Aglycone Of Hesperidin) beta-glucuronidase (HST_7_GLC_GLCAASE)
   H2O + Hesperetin 7-O-Glucuronide (Aglycone Of Hesperidin) → D-glucuronate + Hesperetin  (cytosol)
   Genes: 1181753.3.2410_56.peg

101. Hesperetin 3 7-Diglucuronide beta-glucuronidase (HST_37_DIGLC_GLCAASE2)
   H2O + Hesperetin 3,7-Diglucuronide → D-glucuronate + Hesperetin 3-O-Glucuronide (Aglycone Of Hesperidin)  (cytosol)
   Genes: 1181753.3.2410_56.peg

102. Hesperetin 3-O-Glucuronide (Aglycone Of Hesperidin) beta-glucuronidase (HST_3_GLC_GLCAASE)
   H2O + Hesperetin 3-O-Glucuronide (Aglycone Of Hesperidin) → D-glucuronate + Hesperetin  (cytosol)
   Genes: 1181753.3.2410_56.peg

103. Hesperetin 3-O-Glucuronide 7-Sulfate beta-glucuronidase (HST_3GLC_7S_GLCAASE)
   H2O + Hesperetin 3-O-Glucuronide 7-Sulfate → D-glucuronate + H+ + Hesperetin 7-O-Sulfate  (cytosol)
   Genes: 1181753.3.2410_56.peg

104. Hesperetin 7-O-Glucuronide 3-Sulfate beta-glucuronidase (HST_7GLC_3S_GLCAASE)
   H2O + Hesperetin 7-O-Glucuronide 3-Sulfate → D-glucuronate + H+ + Hesperetin 3-O-Sulfate  (cytosol)
   Genes: 1181753.3.2410_56.peg

105. ibuprofen acyl glucuronide beta-glucuronidase (IBUPGLUC_GLCAASE)
   H2O + ibuprofen acyl glucuronide → D-glucuronate + H+ + ibuprofen-S  (cytosol)
   Genes: 1181753.3.2410_56.peg

106. Indomethacin Glucuronide beta-glucuronidase (IMN_GLC_GLCAASE)
   H2O + Indomethacin Glucuronide → D-glucuronate + H+ + Indomethacin  (cytosol)
   Genes: 1181753.3.2410_56.peg

107. Indanyl Glucuronide M1 beta-glucuronidase (INV_M1_GLCAASE)
   H2O + Indanyl Glucuronide M1 → D-glucuronate + H+ + Indinavir  (cytosol)
   Genes: 1181753.3.2410_56.peg

108. 5-aminosalicylic acid acetylation (ISNZDAc)
   Acetyl-CoA + Isoniazid ⇌ N-Acetylisoniazid + CoA  (cytosol)
   Genes: 1181753.3.2275_48.peg

109. Isosorbide 5-Mononitrate 2-Beta-D-Glucuronide beta-glucuronidase (ISOSORBIDE_5MN_GLC_GLCAASE)
   H2O + Isosorbide 5-Mononitrate 2-Beta-D-Glucuronide → D-glucuronate + Isosorbide 5-Mononitrate  (cytosol)
   Genes: 1181753.3.2410_56.peg

110. Ketoprofen Glucuronide beta-glucuronidase (KPROFEN_GLC_GLCAASE)
   H2O + Ketoprofen Glucuronide → D-glucuronate + H+ + Ketoprofen (2-(3-Benzoylphenyl)Propionic Acid)  (cytosol)
   Genes: 1181753.3.2410_56.peg

111. Losartan-N1-glucuronide beta-glucuronidase (LSTN1GLUC_GLCAASE)
   H2O + Losartan-N1-glucuronide → D-glucuronate + H+ + Losartan  (cytosol)
   Genes: 1181753.3.2410_56.peg

112. Losartan-M4 (glucuronide derivative) beta-glucuronidase (LSTNM4_GLCAASE)
   H2O + Losartan-M4 (glucuronide derivative) → D-glucuronate + H+ + Losartan-E3174/ losartan-M6  (cytosol)
   Genes: 1181753.3.2410_56.peg

113. Losartan-N2-glucuronide / Losartan-M7 beta-glucuronidase (LSTNM7_GLCAASE)
   H2O + Losartan-N2-glucuronide / Losartan-M7 → D-glucuronate + H+ + Losartan  (cytosol)
   Genes: 1181753.3.2410_56.peg

114. Midazolam-glucuronide beta-glucuronidase (MDZGLC_GLCAASE)
   H2O + Midazolam-Glucuronide → D-glucuronate + H+ + Midazolam  (cytosol)
   Genes: 1181753.3.2410_56.peg

115. Midazolam Glucuronide beta-glucuronidase (MDZ_GLC_GLCAASE)
   H2O + Midazolam Glucuronide → D-glucuronate + Midazolam  (cytosol)
   Genes: 1181753.3.2410_56.peg

116. Misonidazole Glucuronide beta-glucuronidase (MISO_GLC_GLCAASE)
   H2O + Misonidazole Glucuronide → D-glucuronate + Misonidazole  (cytosol)
   Genes: 1181753.3.2410_56.peg

117. Morphine 3-Glucuronide beta-glucuronidase (MRPHN_3GLC_GLCAASE)
   H2O + Morphine 3-Glucuronide → D-glucuronate + H+ + Morphine  (cytosol)
   Genes: 1181753.3.2410_56.peg

118. Morphine 6-Glucuronide beta-glucuronidase (MRPHN_6GLC_GLCAASE)
   H2O + Morphine 6-Glucuronide → D-glucuronate + H+ + Morphine  (cytosol)
   Genes: 1181753.3.2410_56.peg

119. Metronidazole Beta-D-Glucuronide beta-glucuronidase (MTZ_GLC_GLCAASE)
   H2O + Metronidazole Beta-D-Glucuronide → D-glucuronate + Metronidazole  (cytosol)
   Genes: 1181753.3.2410_56.peg

120. Nisoldipine (M5) Glucuronide beta-glucuronidase (NSLDP_M5_GLC_GLCAASE)
   H2O + Nisoldipine (M5) Glucuronide → D-glucuronate + H+ + Nisoldipine (M5)  (cytosol)
   Genes: 1181753.3.2410_56.peg

121. Norverapamil Glucuronide beta-glucuronidase (NVERP_GLC_GLCAASE)
   H2O + H+ + Norverapamil Glucuronide → D-glucuronate + Norverapamil  (cytosol)
   Genes: 1181753.3.2410_56.peg

122. beta-glucuronidase reaction product export Norverapamil, periplasmatic (NVERPtepp)
   Norverapamil [cytosol] → Norverapamil [periplasm]

123. Nitrazepam Microbiota nitroreduction, periplasmatic (NZP_NRepp)
   3 H+ [periplasm] + 3 NADPH [cytosol] + Nitrazepam, Benzalin, Neozepam [periplasm] ⇌ 7-Amino Nitrozepam [periplasm] + 2 H2O [periplasm] + 3 NADP+ [cytosol]

124. N-Hydroxylated Phenacetin Glucuronide beta-glucuronidase (N_OH_PHTN_GLC_GLCAASE)
   N-Hydroxylated Phenacetin Glucuronide + H2O → N-Hydroxylated Phenacetin + D-glucuronate  (cytosol)
   Genes: 1181753.3.2410_56.peg

125. O-Desmethylepigalantamine Glucuronide beta-glucuronidase (ODSM_EGLTMN_GLC_GLCAASE)
   H2O + O-Desmethylepigalantamine Glucuronide → D-glucuronate + O-Desmethylepigalantamine  (cytosol)
   Genes: 1181753.3.2410_56.peg

126. O-Desmethylgalantamine Glucuronide beta-glucuronidase (ODSM_GLTMN_GLC_GLCAASE)
   H2O + O-Desmethylgalantamine Glucuronide → D-glucuronate + O-Desmethylgalantamine  (cytosol)
   Genes: 1181753.3.2410_56.peg

127. Etravarine Monohydroxylated Glucuronide (M7) beta-glucuronidase (OH_ETR_GLC_GLCAASE)
   H2O + Etravarine Monohydroxylated Glucuronide (M7) → D-glucuronate + H+ + Etravarine Monohydroxylated (M1, M2, M3)  (cytosol)
   Genes: 1181753.3.2410_56.peg

128. Phenobarbital O-Glucuronide beta-glucuronidase (OH_PBL_GLC_GLCAASE)
   H2O + Phenobarbital O-Glucuronide → D-glucuronate + P-Hydroxyphenobarbital  (cytosol)
   Genes: 1181753.3.2410_56.peg

129. 3-(3-Hydroxyphenyl)Propionate Glucuronide beta-glucuronidase (PHPPA_GLC_GLCAASE)
   H2O + 3-(3-Hydroxyphenyl)Propionate Glucuronide → D-glucuronate + p-hydroxyphenylpropionic acid  (cytosol)
   Genes: 1181753.3.2410_56.peg

130. Phenacetin Glucuronide beta-glucuronidase (PHTN_GLC_GLCAASE)
   H2O + Phenacetin Glucuronide → N-Hydroxylated Phenacetin + D-glucuronate  (cytosol)
   Genes: 1181753.3.2410_56.peg

131. Probenecid Acyl Beta-D-Glucuronide beta-glucuronidase (PROB_GLC_GLCAASE)
   H2O + Probenecid Acyl Beta-D-Glucuronide → D-glucuronate + H+ + Probenecid  (cytosol)
   Genes: 1181753.3.2410_56.peg

132. Prontosil Glucuronide beta-glucuronidase (PRONT_GLC_GLCAASE)
   H2O + Prontosil Glucuronide → D-glucuronate + Prontosil  (cytosol)
   Genes: 1181753.3.2410_56.peg

133. Propranolol Glucuronide beta-glucuronidase (PROPL_GLC_GLCAASE)
   H2O + Propranolol Glucuronide → D-glucuronate + Propranolol  (cytosol)
   Genes: 1181753.3.2410_56.peg

134. Paroxetine Mii Glucuronide beta-glucuronidase (PRX_MII_GLC_GLCAASE)
   H2O + Paroxetine Mii Glucuronide → D-glucuronate + H+ + Paroxetine Mii  (cytosol)
   Genes: 1181753.3.2410_56.peg

135. Paroxetine Mi Glucuronide beta-glucuronidase (PRX_MI_GLC_GLCAASE)
   H2O + Paroxetine Mi Glucuronide → D-glucuronate + H+ + Paroxetine Mi  (cytosol)
   Genes: 1181753.3.2410_56.peg

136. pitavastatin-glucuronide beta-glucuronidase (PTVSTGLUC_GLCAASE)
   2 H2O + pitavastatin-glucuronide → 2 D-glucuronate + 2 H+ + pitavastatin  (cytosol)
   Genes: 1181753.3.2410_56.peg

137. pravastatin glucuronide beta-glucuronidase (PVSGLUC_GLCAASE)
   H2O + pravastatin glucuronide → D-glucuronate + pravastatin  (cytosol)
   Genes: 1181753.3.2410_56.peg

138. Lactam N-Glucuronide Of R406 beta-glucuronidase (R406_GLC_GLCAASE)
   H2O + Lactam N-Glucuronide Of R406 → D-glucuronate + H+ + R406  (cytosol)
   Genes: 1181753.3.2410_56.peg

139. Glucuronide R529 beta-glucuronidase (R529_GLC_GLCAASE)
   H2O + Glucuronide R529 → D-glucuronate + H+ + R529  (cytosol)
   Genes: 1181753.3.2410_56.peg

140. Regorafenib-glucuronide beta-glucuronidase (REGFNB_GLC_GLCAASE)
   H2O + regorafenib-N-ß-glucuronide → D-glucuronate + H+ + Regorafenib  (cytosol)
   Genes: 1181753.3.2410_56.peg

141. Repaglinide Acyl-Beta-D-Glucuronide beta-glucuronidase (REP_GLC_GLCAASE)
   H2O + Repaglinide Acyl-Beta-D-Glucuronide → D-glucuronate + H+ + Repaglinide  (cytosol)
   Genes: 1181753.3.2410_56.peg

142. SKF 104557 Carbamyl Glucuronide beta-glucuronidase (RPN_104557_CB_GLC_GLCAASE)
   H2O + SKF 104557 Carbamyl Glucuronide → CO2 + D-glucuronate + H+ + SKF 104557 (N-Despropyl Ropinirole)  (cytosol)
   Genes: 1181753.3.2410_56.peg

143. SKF 96990 Glucuronide beta-glucuronidase (RPN_96990_GLC_GLCAASE)
   H2O + SKF 96990 Glucuronide → D-glucuronate + SKF 96990  (cytosol)
   Genes: 1181753.3.2410_56.peg

144. SKF 89124 Glucuronide beta-glucuronidase (RPN_OH_GLC_GLCAASE)
   H2O + SKF 89124 Glucuronide → D-glucuronate + Hydroxy Ropinirole  (cytosol)
   Genes: 1181753.3.2410_56.peg

145. rosuvastatin-glucuronide beta-glucuronidase (RSVGLUC_GLCAASE)
   2 H2O + rosuvastatin-glucuronide → 2 D-glucuronate + 2 H+ + rosuvastatin  (cytosol)
   Genes: 1181753.3.2410_56.peg

146. R-6-Hydroxywarfarin Glucuronate beta-glucuronidase (R_6OH_WARF_GLC_GLCAASE)
   R-6-Hydroxywarfarin Glucuronate + H2O → R-6-Hydroxywarfarin + D-glucuronate + 2 H+  (cytosol)
   Genes: 1181753.3.2410_56.peg

147. R-7-Hydroxy Warfarin Glucuronate beta-glucuronidase (R_7OH_WARF_GLC_GLCAASE)
   R-7-Hydroxy Warfarin Glucuronate + H2O → R-7-Hydroxywarfarin + D-glucuronate + 2 H+  (cytosol)
   Genes: 1181753.3.2410_56.peg

148. R-8-Hydroxywarfarin Glucuronate beta-glucuronidase (R_8OH_WARF_GLC_GLCAASE)
   R-8-Hydroxywarfarin Glucuronate + H2O → R-8-Hydroxywarfarin + D-glucuronate + 2 H+  (cytosol)
   Genes: 1181753.3.2410_56.peg

149. SCH 488128 beta-glucuronidase (SCH_488128_GLCAASE)
   H2O + SCH 488128 → Ezetimibe + D-glucuronate  (cytosol)
   Genes: 1181753.3.2410_56.peg

150. SCH 57871 Glucuronide beta-glucuronidase (SCH_57871_GLC_GLCAASE)
   H2O + SCH 57871 Glucuronide → D-glucuronate + SCH 57871  (cytosol)
   Genes: 1181753.3.2410_56.peg

151. Selenate reductase (2-demethylmenaquinone), periplasmatic (SELRdmqpp)
   2-Demethylmenaquinol 8 [cytosol] + selenate [periplasm] → 2-Demethylmenaquinone 8 [cytosol] + H2O [periplasm] + selenite [periplasm]

152. Selenate reductase (Menaquinol), periplasmatic (SELRmqpp)
   Menaquinol 8 [cytosol] + selenate [periplasm] → H2O [periplasm] + Menaquinone 8 [cytosol] + selenite [periplasm]

153. Nw 1689 Acyl Glucuronide beta-glucuronidase (SFND_1689_GLC_GLCAASE)
   H2O + Nw 1689 Acyl Glucuronide → D-glucuronate + H+ + Nw 1689 (N-Dealkylated Safinamide)  (cytosol)
   Genes: 1181753.3.2410_56.peg

154. Sulfathiazole Glucuronide beta-glucuronidase (SFTZ_GLC_GLCAASE)
   H2O + Sulfathiazole Glucuronide → D-glucuronate + Sulfathiazole  (cytosol)
   Genes: 1181753.3.2410_56.peg

155. simvastatin-acyl-glucuronide beta-glucuronidase (SIMVGLUC_GLCAASE)
   H2O + simvastatin-acyl-glucuronide → D-glucuronate + H+ + simvastatin dihydroxy acid form  (cytosol)
   Genes: 1181753.3.2410_56.peg

156. 2-Sulfamoylacetylphenol Glucuronide beta-glucuronidase (SMAP_GLC_GLCAASE)
   H2O + 2-Sulfamoylacetylphenol Glucuronide → D-glucuronate + H+ + 2-Sulfamoylacetylphenol  (cytosol)
   Genes: 1181753.3.2410_56.peg

157. SN38 glucuronide beta-glucuronidase (SN38G_GLCAASE)
   H2O + SN38 glucuronide → D-glucuronate + H+ + SN-38  (cytosol)
   Genes: 1181753.3.2410_56.peg

158. Sulfinpyrazone Glucuronide beta-glucuronidase (SPZ_GLC_GLCAASE)
   H2O + Sulfinpyrazone Glucuronide → D-glucuronate + Sulfinpyrazone  (cytosol)
   Genes: 1181753.3.2410_56.peg

159. Sulfinpyrazone Sulfone Glucuronide beta-glucuronidase (SPZ_SFN_GLC_GLCAASE)
   H2O + Sulfinpyrazone Sulfone Glucuronide → D-glucuronate + Sulfinpyrazone Sulfone  (cytosol)
   Genes: 1181753.3.2410_56.peg

160. Sitagliptin M3 (Ether Glucuronide Conjugate Of A Hydroxylated Derivative) beta-glucuronidase (STG_M3_GLCAASE)
   H2O + Sitagliptin M3 (Ether Glucuronide Conjugate Of A Hydroxylated Derivative) → D-glucuronate + Sitagliptin  (cytosol)
   Genes: 1181753.3.2410_56.peg

161. Sitagliptin M4 (N-Carbomyl Glucuronide Conjugate) beta-glucuronidase (STG_M4_GLCAASE)
   H2O + H+ + Sitagliptin M4 (N-Carbomyl Glucuronide Conjugate) → CO2 + D-glucuronate + Sitagliptin  (cytosol)
   Genes: 1181753.3.2410_56.peg

162. S-4-Hydroxywarfarin Glucuronate beta-glucuronidase (S_4OH_WARF_GLC_GLCAASE)
   S-4-Hydroxywarfarin Glucuronate + H2O → S-4-Hydroxywarfarin + D-glucuronate + 2 H+  (cytosol)
   Genes: 1181753.3.2410_56.peg

163. S-6-Hydroxywarfarin Glucuronate beta-glucuronidase (S_6OH_WARF_GLC_GLCAASE)
   S-6-Hydroxywarfarin Glucuronate + H2O → S-6-Hydroxywarfarin + D-glucuronate + 2 H+  (cytosol)
   Genes: 1181753.3.2410_56.peg

164. N-(2-Methyl-3-Chlorophenyl)-Anthranilic Acid beta-glucuronidase (TAT_GLCAASE)
   H2O + N-(2-Methyl-3-Chlorophenyl)-Anthranilic Acid → D-glucuronate + H+ + Tolfenamic Acid  (cytosol)
   Genes: 1181753.3.2410_56.peg

165. Troglitazone Glucuronide beta-glucuronidase (TGZ_GLC_GLCAASE)
   H2O + Troglitazone Glucuronide → D-glucuronate + Troglitazone  (cytosol)
   Genes: 1181753.3.2410_56.peg

166. NAD(P) transhydrogenase, periplasmatic (THD2pp), EC 1.6.1.1
   2 H+ [periplasm] + NADH [cytosol] + NADP+ [cytosol] → 2 H+ [cytosol] + NAD+ [cytosol] + NADPH [cytosol]

167. N-(2-Hydroxymethyl-3-Chlorophenyl)-Anthranilic Acid beta-glucuronidase (TLF_A_M1_GLCAASE)
   H2O + N-(2-Hydroxymethyl-3-Chlorophenyl)-Anthranilic Acid → D-glucuronate + H+ + Tolfenamic Acid 2  (cytosol)
   Genes: 1181753.3.2410_56.peg

168. N-(2-Hydroxymethyl-3-Chloro-4-Hydroxyphenyl)-Anthranilic Acid beta-glucuronidase (TLF_A_M2_GLCAASE)
   H2O + N-(2-Hydroxymethyl-3-Chloro-4-Hydroxyphenyl)-Anthranilic Acid → D-glucuronate + H+ + Tolfenamic Acid 2A  (cytosol)
   Genes: 1181753.3.2410_56.peg

169. N-(2-Formyl-3-Chlorophenyl) Anthranilic Acid beta-glucuronidase (TLF_A_M3_GLCAASE)
   H2O + N-(2-Formyl-3-Chlorophenyl) Anthranilic Acid → D-glucuronate + H+ + Tolfenamic Acid 3  (cytosol)
   Genes: 1181753.3.2410_56.peg

170. Tolfenamic Acid M4A beta-glucuronidase (TLF_A_M4A_GLCAASE)
   H2O + Tolfenamic Acid M4A → D-glucuronate + H+ + Tolfenamic Acid 1A  (cytosol)
   Genes: 1181753.3.2410_56.peg

171. N-(2-Methyl-3- Chloro-4-Hydroxyphenyl)-Anthranilic Acid beta-glucuronidase (TLF_A_M4_GLCAASE)
   H2O + N-(2-Methyl-3- Chloro-4-Hydroxyphenyl)-Anthranilic Acid → D-glucuronate + H+ + Tolfenamic Acid 1A  (cytosol)
   Genes: 1181753.3.2410_56.peg

172. Tolfenamic Acid M5A beta-glucuronidase (TLF_A_M5A_GLCAASE)
   H2O + Tolfenamic Acid M5A → D-glucuronate + Tolfenamic Acid 1B  (cytosol)
   Genes: 1181753.3.2410_56.peg

173. Tolfenamic Acid M5B beta-glucuronidase (TLF_A_M5B_GLCAASE)
   H2O + Tolfenamic Acid M5B → D-glucuronate + N-(2-Methyl-3-Chloro-5-Hydroxyphenyl)-Anthranilic Acid  (cytosol)
   Genes: 1181753.3.2410_56.peg

174. N-(2-Methyl-3-Chloro-5-Hydroxyphenyl)-Anthranilic Acid beta-glucuronidase (TLF_A_M5_GLCAASE)
   H2O + N-(2-Methyl-3-Chloro-5-Hydroxyphenyl)-Anthranilic Acid → D-glucuronate + H+ + Tolfenamic Acid 1B  (cytosol)
   Genes: 1181753.3.2410_56.peg

175. N-(2-Carboxy-3-Chlorophenyl)-Anthranilic Acid beta-glucuronidase (TLF_A_M6_GLCAASE)
   H2O + N-(2-Carboxy-3-Chlorophenyl)-Anthranilic Acid → D-glucuronate + H+ + Tolfenamic Acid 4  (cytosol)
   Genes: 1181753.3.2410_56.peg

176. N-(2-Methyl-3-Chloro-4-Metoxyphenyl)-Anthranilic Acid beta-glucuronidase (TLF_A_M9_GLCAASE)
   H2O + N-(2-Methyl-3-Chloro-4-Metoxyphenyl)-Anthranilic Acid → D-glucuronate + H+ + Tolfenamic Acid 1X  (cytosol)
   Genes: 1181753.3.2410_56.peg

177. Telmisartan Glucuronide beta-glucuronidase (TLMS_GLC_GLCAASE)
   H2O + Telmisartan Glucuronide → D-glucuronate + H+ + Telmisartan  (cytosol)
   Genes: 1181753.3.2410_56.peg

178. Tolcapone N-Acetyl Amino Glucuronide beta-glucuronidase (TOLCP_AC_GLC_GLCAASE)
   H2O + Tolcapone N-Acetyl Amino Glucuronide → D-glucuronate + Tolcapone N-Acetyl Amino Metabolite  (cytosol)
   Genes: 1181753.3.2410_56.peg

179. Tolcapone Amine Glucuronide beta-glucuronidase (TOLCP_AM_GLC_GLCAASE)
   H2O + Tolcapone Amine Glucuronide → D-glucuronate + Tolcapone Amine Derivative  (cytosol)
   Genes: 1181753.3.2410_56.peg

180. Tolcapone 3-Beta-D-Glucuronide beta-glucuronidase (TOLCP_GLC_GLCAASE)
   H2O + Tolcapone 3-Beta-D-Glucuronide → D-glucuronate + Tolcapone  (cytosol)
   Genes: 1181753.3.2410_56.peg

181. Tempol 1-O-Glucuronide And 4-O-Glucoside beta-glucuronidase (TPNO_1GLC_4G_GLCAASE)
   H2O + Tempol 1-O-Glucuronide And 4-O-Glucoside → D-glucuronate + H+ + Tempol 4-O-Glucoside  (cytosol)
   Genes: 1181753.3.2410_56.peg

182. Tempol 4-O-Glucuronide beta-glucuronidase (TPNO_4GLC_GLCAASE)
   H2O + Tempol 4-O-Glucuronide → D-glucuronate + H+ + Tempol Hydroxylamine  (cytosol)
   Genes: 1181753.3.2410_56.peg

183. thiomethyl-sulphoxide-acetaminophen-glucuronide beta-glucuronidase (TSACMGLUC_GLCAASE)
   H2O + thiomethyl-sulphoxide-acetaminophen-glucuronide → D-glucuronate + thiomethyl-sulphoxide-conjugate-acetaminophen  (cytosol)
   Genes: 1181753.3.2410_56.peg

184. Eltrombopag M3 (Glucuronide Conjugate) beta-glucuronidase (ELTR_M3_GLCAASE)
   2 S-Adenosyl-L-homocysteine + Eltrombopag M3 (Glucuronide Conjugate) + 4 H+ + 2 NADH → 2 S-Adenosyl-L-methionine + D-glucuronate + 2 NAD+ + Sb-611855 (Intermediate Of M3)  (cytosol)
   Genes: 1181753.3.2410_56.peg

185. glucuronide-conjugate of 3-methoxy-acetaminophen beta-glucuronidase (GLC3MEACP_GLCAASE)
   S-Adenosyl-L-methionine + glucuronide-conjugate of 3-methoxy-acetaminophen + H2O → 3-methoxy-acetaminophen + S-Adenosyl-L-homocysteine + D-glucuronate + H+  (cytosol)
   Genes: 1181753.3.2410_56.peg

Genes: 1181753.3.2410_56.peg, 1181753.3.2999_36.peg, 1181753.3.2275_48.peg, 1181753.3.1109.peg